Path2Models BMID000000140958: Reactions with no subsystem (part 1 of 2)
Organism: Staphylothermus hellenicus (strain DSM 12710 / JCM 10830 / BK20S6-10-b1 / P8)
170 reactions and 135 genes.

- H(+) + thioredoxin + trioxidosulfanidosulfate(1-) + O-acetyl-L-serine zwitterion <=> thioredoxin disulfide + acetate + L-cysteine zwitterion + HSO(3)(-) in the intracellular. O3-acetyl-L-serine:thiosulfate 2-amino-2-carboxyethyltransferase (reducing, L-cysteine-forming) (EC 2.5.1.47, 2.5.1.49, 4.2.99.8), encoded by SHELL_RS02250 [Shell_0450].
- H(+) + acetate + L-methionine zwitterion <=> methanethiol + O-acetyl-L-homoserine zwitterion in the intracellular. O-acetyl-L-homoserine:methanethiol 3-amino-3-carboxypropyltransferase (EC 2.5.1.49, 4.2.99.10), encoded by MetaCyc_GC4A_403_MONOMER.
- L-cysteine zwitterion + an L-cysteine desulfurase <=> L-alanine zwitterion + an [L-cysteine desulfurase]-S-sulfanyl-L-cysteine in the intracellular. MNXR24160_i (EC 2.8.1.7), encoded by MetaCyc_GC4A_439_MONOMER.
- an L-cysteine desulfurase + S-sulfanyl-[acceptor] <=> an [L-cysteine desulfurase]-S-sulfanyl-L-cysteine + a sulfur acceptor in the intracellular. MNXR49618_i, encoded by MetaCyc_GC4A_439_MONOMER.
- a carboxy-adenylated small subunit of molybdopterin synthase + an [L-cysteine desulfurase]-S-sulfanyl-L-cysteine <=> a thiocarboxylated small subunit of molybdopterin synthase + AMP + an L-cysteine desulfurase in the intracellular. MNXR22178_i (EC 2.8.1.11), no gene assigned.
- 2 a small subunit of molybdopterin synthase + molybdopterin(3-) <=> 2 a thiocarboxylated small subunit of molybdopterin synthase + precursor Z + H2O in the intracellular. MNXR63500_i (EC 2.8.1.12), encoded by MetaCyc_GC4A_366_MONOMER.
- diphosphate(3-) + precursor Z <=> GTP in the intracellular. MNXR9544_i (EC 4.1.99.18), encoded by MetaCyc_GC4A_837_MONOMER.
- H(+) + L-cysteine zwitterion + a sulfur acceptor <=> L-alanine zwitterion + S-sulfanyl-[acceptor] in the intracellular. MNXR62633_i (EC 2.8.1.7), encoded by MetaCyc_GC4A_439_MONOMER.
- L-cysteine zwitterion + a [ThiI sulfur-carrier protein]-L-cysteine <=> a [ThiI sulfur-carrier protein]-S-sulfanylcysteine + L-alanine zwitterion in the intracellular. MNXR49832_i (EC 2.8.1.7), encoded by MetaCyc_GC4A_439_MONOMER.
- H(+) + HSO(3)(-) <=> HSO(3)(-) in the intracellular. MNXR23192_i, no gene assigned.
- thioredoxin + alkyl hydroperoxide <=> thioredoxin disulfide + H2O + a primary alcohol in the intracellular. MNXR63926_i (EC 1.11.1.15), encoded by MetaCyc_GC4A_776_MONOMER.
- H(+) + aldehyde + NADPH <=> NADP(+) + a primary alcohol in the intracellular. primary_alcohol:NADP+ oxidoreductase (EC 1.1.1.2, 1.1.1.71), encoded by MetaCyc_GC4A_1441_MONOMER.
- H2O + glycerol 1-phosphodiester <=> H(+) + sn-glycerol 3-phosphate(2-) + a primary alcohol in the intracellular. Glycerophosphodiester glycerophosphohydrolase (EC 3.1.4.46), encoded by MetaCyc_GC4A_109_MONOMER or MetaCyc_GC4A_572_MONOMER.
- [protein]-disulfide + H2O + a primary alcohol <=> alkyl hydroperoxide + 2 peptidyl-cysteine in the intracellular. MNXR61450_i (EC 1.11.1.15), encoded by MetaCyc_GC4A_776_MONOMER.
- L-glutamine residue + sn-glycerol 3-phosphate(2-) <=> an ubiquinol + glycerone phosphate in the intracellular. MNXR63900_i (EC 1.1.5.3), no gene assigned.
- (S)-dihydroorotate + L-glutamine residue <=> an ubiquinol + orotate in the intracellular. MNXR63948_i (EC 1.3.5.2, 1.3.99.11), encoded by MetaCyc_GC4A_223_MONOMER or MetaCyc_GC4A_597_MONOMER.
- 5 H(+) + NADH(2-) + L-glutamine residue <=> 4 H(+) + an ubiquinol + NAD(+) in the intracellular. MNXR62045_i (EC 1.6.5.3), encoded by MetaCyc_GC4A_143_MONOMER or MetaCyc_GC4A_150_MONOMER.
- CoA + pyruvate + NAD(+) <=> NADH(2-) + CO(2) + acetyl-CoA(4-) in the intracellular. pyruvate:NAD+ 2-oxidoreductase (CoA-acetylating) (EC 1.2.1.-, 1.2.1.51, 1.2.4.1, 1.8.1.4, 2.3.1.12), encoded by SHELL_RS04850 [Shell_0999] or SHELL_RS04855 [Shell_1000] or SHELL_RS04860 [Shell_1001] or SHELL_RS04865 [Shell_1002] or SHELL_RS07170 [Shell_1461] or SHELL_RS07175 [Shell_1462] or SHELL_RS07180 [Shell_1463] or porB [Shell_1464].
- acetyl-CoA(4-) + Carboxybiotin-carboxyl-carrier protein <=> malonyl-CoA(5-) + Holo-[carboxylase] in the intracellular. Acetyl-CoA:carbon-dioxide ligase (ADP-forming) (EC 6.4.1.2), encoded by SHELL_RS04970 [Shell_1022].
- ATP + bicarbonate + Holo-[carboxylase] <=> Carboxybiotin-carboxyl-carrier protein + ADP + phosphate in the intracellular. biotin-carboxyl-carrier-protein:carbon-dioxide ligase (ADP-forming) (EC 6.3.4.14), encoded by SHELL_RS04970 [Shell_1022].
- 5,6,7,8-tetrahydrosarcinapterin + acetyl-CoA(4-) <=> 5-methyltetrahydrosarcinapterin(4-) + CoA + carbon monoxide(1+) in the intracellular. Tetrahydrosarcinapterin + Acetyl-CoA <=> 5-Methyl-H4SPT + CoA + CO (EC 2.3.1.-), encoded by SHELL_RS02240 [Shell_0448] or SHELL_RS02245 [Shell_0449].
- H2O + acetyl-CoA(4-) + acetoacetyl-CoA <=> H(+) + CoA + (3S)-3-hydroxy-3-methylglutaryl-CoA(5-) in the intracellular. MNXR61984_i (EC 2.3.3.10), encoded by MetaCyc_GC4A_1131_MONOMER.
- CoA + acetoacetyl-CoA <=> 2 acetyl-CoA(4-) in the intracellular. MNXR61851_i (EC 2.3.1.9), encoded by MetaCyc_GC4A_1043_MONOMER.
- CoA + 4-hydroxybenzoyl-acetyl-CoA <=> acetyl-CoA(4-) + 4-hydroxybenzoyl-CoA(4-) in the intracellular. MNXR21332_i (EC 2.3.1.16), encoded by MetaCyc_GC4A_1043_MONOMER.
- CoA + a [pyruvate dehydrogenase E2 protein] N6-S-acetyldihydrolipoyl-L-lysine <=> a [pyruvate dehydrogenase E2 protein] N6-dihydrolipoyl-L-lysine + acetyl-CoA(4-) in the intracellular. MNXR24111_i (EC 2.3.1.12), no gene assigned.
- H(+) + NADH(2-) + a [pyruvate dehydrogenase E2 protein] N6-lipoyl-L-lysine <=> a [pyruvate dehydrogenase E2 protein] N6-dihydrolipoyl-L-lysine + NAD(+) in the intracellular. MNXR24110_i (EC 1.8.1.4), no gene assigned.
- CoA + 2-oxoglutarate + NAD(+) <=> NADH(2-) + CO(2) + succinyl-CoA(5-) in the intracellular. 2-Oxoglutarate dehydrogenase complex (EC 1.2.1.52, 1.2.4.2, 1.8.1.4, 2.3.1.61), encoded by SHELL_RS04880 [Shell_1005] or SHELL_RS04885 [Shell_1006].
- 2 H(+) + 2-oxoglutarate + Enzyme N6-(lipoyl)lysine <=> CO(2) + [Dihydrolipoyllysine-residue succinyltransferase] S-succinyldihydrolipoyllysine in the intracellular. 2-oxoglutarate:[dihydrolipoyllysine-residue succinyltransferase]-lipoyllysine 2-oxidoreductase (decarboxylating, acceptor-succinylating) (EC 1.2.4.2), encoded by SHELL_RS04880 [Shell_1005] or SHELL_RS04885 [Shell_1006].
- H(+) + formate <=> CO(2) + H2 in the intracellular. R09094, encoded by fdhF [Shell_0724].
- H(+) + a 2(R)-hydroperoxy fatty acid <=> CO(2) + H2O + fatty aldehyde in the intracellular. MNXR63219_i, no gene assigned.
- H(+) + 5-phosphoribosyl diphosphate + 4-aminobenzoate <=> diphosphate(3-) + CO(2) + 4-(β-D-ribofuranosyl)aminobenzene-5'-phosphate in the intracellular. MNXR55114_i (EC 2.4.2.-), encoded by MetaCyc_GC4A_1410_MONOMER.
- H(+) + formate + an oxidized electron acceptor <=> CO(2) + AH2 in the intracellular. formate:acceptor oxidoreductase (EC 1.1.99.33), encoded by MetaCyc_GC4A_742_MONOMER.
- H(+) + NADH(2-) + an oxidized electron acceptor <=> AH2 + NAD(+) in the intracellular. NADH:acceptor oxidoreductase (EC 1.6.99.3, 1.6.99.5), encoded by MetaCyc_GC4A_151_MONOMER or MetaCyc_GC4A_149_MONOMER.
- H(+) + NADH(2-) + ketone <=> a secondary alcohol + NAD(+) in the intracellular. Secondary_alcohol:NAD+ oxidoreductase (EC 1.1.1.1, 1.1.1.-), encoded by MetaCyc_GC4A_1441_MONOMER.
- H2O + octanal + NAD(+) <=> 2 H(+) + NADH(2-) + octanoate in the intracellular. MNXR20704_i (EC 1.2.1.3), encoded by MetaCyc_GC4A_744_MONOMER.
- NADH(2-) + H2O <=> (6S)-6beta-hydroxy-1,4,5,6-tetrahydronicotinamide adenine dinucleotide in the intracellular. MNXR22348_i, no gene assigned.
- NADH(2-) + H2O <=> (6R)-6beta-hydroxy-1,4,5,6-tetrahydronicotinamide adenine dinucleotide in the intracellular. MNXR22349_i, no gene assigned.
- 2 H(+) + AMP + NMNH <=> NADH(2-) + H2O in the intracellular. MNXR9877_i (EC 3.6.1.18, 3.6.1.22, 3.6.1.9), encoded by MetaCyc_GC4A_483_MONOMER or MetaCyc_GC4A_913_MONOMER or MetaCyc_GC4A_1557_MONOMER or MetaCyc_GC4A_1559_MONOMER.
- NADH(2-) + CO(2) + D-ribulose 5-phosphate(2-) <=> 6-phosphonatooxy-D-gluconate + NAD(+) in the intracellular. MNXR22552_i (EC 1.1.1.-), no gene assigned.
- H2O + nicotinamide + ADP ribose 1'',2''-cyclic phosphate + an uncharged tRNA <=> NAD(+) + a 2'-phospho-[ligated tRNA] in the intracellular. MNXR19554_i (EC 2.7.1.160), no gene assigned.
- diphosphate(3-) + AMP + a 2'-phospho-[ligated tRNA] <=> a 5' half-tRNA molecule with a 2',3' cyclic phosphate on its 3' end + ATP + a 3' half-tRNA molecule with a hydroxyl on its 5' end in the intracellular. MNXR21892_i (EC 6.5.1.-), no gene assigned.
- a polycistronic tRNA precursor <=> a 5' half-tRNA molecule with a 2',3' cyclic phosphate on its 3' end + a tRNA intron + a 3' half-tRNA molecule with a hydroxyl on its 5' end in the intracellular. MNXR19678_i (EC 3.1.27.9), encoded by MetaCyc_GC4A_1369_MONOMER.
- a 3' half-tRNA molecule with a hydroxyl on its 5' end <=> a ligated tRNA in the intracellular. MNXR24190_i (EC 6.5.1.-), encoded by MetaCyc_GC4A_1242_MONOMER.
- H(+) + NADH(2-) + an [eIF5A-precursor]-N-(4-aminobutylidene)-lysine <=> an [eIF5A-precursor]-deoxyhypusine + NAD(+) in the intracellular. [eIF5A-precursor]-deoxyhypusine:NAD+ oxidoreductase (EC 2.5.1.46), encoded by MetaCyc_GC4A_1100_MONOMER.
- H(+) + an [eIF5A-precursor]-deoxyhypusine + propane-1,3-diamine <=> spermidine(3+) + an [eIF5A-precursor]-lysine in the intracellular. MNXR19533_i (EC 2.5.1.46), encoded by MetaCyc_GC4A_1100_MONOMER.
- an [eIF5A-precursor]-lysine + a [protein]-N-(4-aminobutylidene)-lysine <=> a [protein]-L-lysine + an [eIF5A-precursor]-N-(4-aminobutylidene)-lysine in the intracellular. MNXR62977_i, encoded by MetaCyc_GC4A_1100_MONOMER.
- H(+) + propane-1,3-diamine + a [protein]-N-(4-aminobutylidene)-lysine <=> N-[(E)-4-ammoniobutylidene]propane-1,3-diaminium + a [protein]-L-lysine in the intracellular. MNXR62976_i, encoded by MetaCyc_GC4A_1100_MONOMER.
- H(+) + NADH(2-) + N-[(E)-4-ammoniobutylidene]propane-1,3-diaminium <=> spermidine(3+) + NAD(+) in the intracellular. spermidine:NAD+ oxidoreductase (EC 2.5.1.46), encoded by MetaCyc_GC4A_1100_MONOMER.
- H(+) + NADH(2-) + a [glycine-cleavage complex H protein] N6-lipoyl-L-lysine <=> a [glycine-cleavage complex H protein] N6-dihydrolipoyl-L-lysine + NAD(+) in the intracellular. MNXR23378_i (EC 1.8.1.4), no gene assigned.
- a [glycine-cleavage complex H protein] N6-aminomethyldihydrolipoyl-L-lysine + (6S)-5,6,7,8-tetrahydrofolate <=> a [glycine-cleavage complex H protein] N6-dihydrolipoyl-L-lysine + NH4(+) + (6R)-5,10-methylenetetrahydrofolate in the intracellular. MNXR20390_i (EC 2.1.2.10), encoded by MetaCyc_GC4A_1385_MONOMER.
- H(+) + NH4(+) <=> NH4(+) in the intracellular. MNXR24226_i, no gene assigned.
- H(+) + H2O + 2,5-diamino-6-(5-phospho-D-ribitylamino)pyrimidin-4(3H)-one <=> 5-amino-6-(5-phospho-D-ribitylamino)uracil + NH4(+) in the intracellular. MNXR55300_i (EC 3.5.4.-), no gene assigned.
- 2 H(+) + carbamoyl phosphate(2-) + 2 ADP + phosphate <=> NH4(+) + 2 ATP + bicarbonate in the intracellular. R07641 (EC 6.3.4.16, 6.3.5.5), encoded by MetaCyc_GC4A_694_MONOMER.
- ADP + phosphate + diphthamide in eEF-2 <=> diphthine in eEF-2 + NH4(+) + ATP in the intracellular. MNXR37090_i (EC 6.3.1.14), no gene assigned.
- H(+) + diphthine in eEF-2 + S-adenosyl-L-homocysteine <=> S-adenosyl-L-methionine + 2-[3-carboxy-3-(dimethylammonio)propyl]-L-histidine in eEF-2 in the intracellular. MNXR21425_i (EC 2.1.1.98), encoded by MetaCyc_GC4A_304_MONOMER.
- H(+) + S-adenosyl-L-homocysteine + 2-[3-carboxy-3-(dimethylammonio)propyl]-L-histidine in eEF-2 <=> S-adenosyl-L-methionine + 2-[3-carboxy-3-(methylammonio)propyl]-L-histidine in eEF-2 in the intracellular. MNXR21426_i (EC 2.1.1.98), encoded by MetaCyc_GC4A_304_MONOMER.
- H(+) + S-adenosyl-L-homocysteine + 2-[3-carboxy-3-(methylammonio)propyl]-L-histidine in eEF-2 <=> S-adenosyl-L-methionine + 2-(3-carboxy-3-aminopropyl)-L-histidine in eEF-2 in the intracellular. MNXR37393_i (EC 2.1.1.98), encoded by MetaCyc_GC4A_304_MONOMER.
- H(+) + 5'-S-methyl-5'-thioadenosine + 2-(3-carboxy-3-aminopropyl)-L-histidine in eEF-2 <=> S-adenosyl-L-methionine + an L-histidine in eEF-2 in the intracellular. MNXR49457_i, no gene assigned.
- H(+) + S-adenosyl-L-homocysteine + a protein L-β-isoaspartate α-methyl ester <=> S-adenosyl-L-methionine + a [protein]-L-β-isoaspartate in the intracellular. MNXR19361_i (EC 2.1.1.77), encoded by MetaCyc_GC4A_74_MONOMER.
- S-adenosyl-L-homocysteine + a methylated methyl acceptor <=> S-adenosyl-L-methionine + a demethylated methyl acceptor in the intracellular. MNXR49698_i (EC 2.1.1.-), no gene assigned.
- S-adenosyl-L-methionine + an inactive ribonucleoside triphosphate reductase <=> an active ribonucleoside triphosphate reductase + 5'-deoxyadenosine + L-methionine zwitterion in the intracellular. MNXR20781_i (EC 1.97.1.-), encoded by MetaCyc_GC4A_1432_MONOMER.
- 3 H(+) + 5'-deoxyadenosine + formate + L-methionine zwitterion + 4-amino-2-methyl-5-phosphonatomethylpyrimidine(2-) + carbon monoxide <=> S-adenosyl-L-methionine + 5-amino-1-(5-phosphonato-D-ribosyl)imidazol-3-ium in the intracellular. MNXR57577_i (EC 4.1.99.17), no gene assigned.
- H(+) + S-adenosyl-L-homocysteine + tacrolimus (anhydrous) <=> 31-O-desmethylFK-506 + S-adenosyl-L-methionine in the intracellular. MNXR63742_i, encoded by MetaCyc_GC4A_905_MONOMER.
- H2O + a protein with N-terminal methionine <=> L-methionine zwitterion + a peptide in the intracellular. MNXR61744_i (EC 3.4.11.18), encoded by MetaCyc_GC4A_1619_MONOMER.
- H2O + a O-sialoglycoprotein <=> a peptide in the intracellular. MNXR61809_i (EC 3.4.24.57), encoded by MetaCyc_GC4A_1678_MONOMER.
- protein polypeptide chain <=> a peptide in the intracellular. MNXR61742_i (EC 3.4.11.15, 3.4.11.20, 3.4.11.21, 3.4.11.3, 3.4.11.6, 3.4.18.1, 3.4.21.-, 3.4.21.1, 3.4.21.10, 3.4.21.100, 3.4.21.102, 3.4.21.103, 3.4.21.106, 3.4.21.107, 3.4.21.108, 3.4.21.109, 3.4.21.112, 3.4.21.117, 3.4.21.118, 3.4.21.12, 3.4.21.19, 3.4.21.2, 3.4.21.20, 3.4.21.25, 3.4.21.26, 3.4.21.3, 3.4.21.34, 3.4.21.35, 3.4.21.36, 3.4.21.37, 3.4.21.39, 3.4.21.4, 3.4.21.48, 3.4.21.49, 3.4.21.50, 3.4.21.53, 3.4.21.57, 3.4.21.59, 3.4.21.61, 3.4.21.62, 3.4.21.63, 3.4.21.64, 3.4.21.65, 3.4.21.66, 3.4.21.67, 3.4.21.70, 3.4.21.71, 3.4.21.76, 3.4.21.78, 3.4.21.79, 3.4.21.80, 3.4.21.81, 3.4.21.82, 3.4.21.90, 3.4.21.91, 3.4.21.92, 3.4.21.93, 3.4.21.94, 3.4.21.96, 3.4.21.97, 3.4.21.99, 3.4.22.1, 3.4.22.10, 3.4.22.15, 3.4.22.16, 3.4.22.2, 3.4.22.25, 3.4.22.27, 3.4.22.3, 3.4.22.30, 3.4.22.31, 3.4.22.32, 3.4.22.33, 3.4.22.34, 3.4.22.35, 3.4.22.37, 3.4.22.38, 3.4.22.39, 3.4.22.41, 3.4.22.42, 3.4.22.43, 3.4.22.44, 3.4.22.46, 3.4.22.47, 3.4.22.48, 3.4.22.50, 3.4.22.51, 3.4.22.52, 3.4.22.6, 3.4.22.67, 3.4.22.7, 3.4.22.8, 3.4.23.1, 3.4.23.12, 3.4.23.16, 3.4.23.18, 3.4.23.19, 3.4.23.2, 3.4.23.20, 3.4.23.21, 3.4.23.22, 3.4.23.23, 3.4.23.24, 3.4.23.25, 3.4.23.26, 3.4.23.28, 3.4.23.29, 3.4.23.3, 3.4.23.30, 3.4.23.31, 3.4.23.32, 3.4.23.34, 3.4.23.40, 3.4.23.41, 3.4.23.42, 3.4.23.44, 3.4.23.47, 3.4.23.49, 3.4.23.5, 3.4.24.1, 3.4.24.11, 3.4.24.12, 3.4.24.15, 3.4.24.17, 3.4.24.18, 3.4.24.20, 3.4.24.21, 3.4.24.22, 3.4.24.23, 3.4.24.24, 3.4.24.25, 3.4.24.26, 3.4.24.27, 3.4.24.28, 3.4.24.29, 3.4.24.30, 3.4.24.31, 3.4.24.33, 3.4.24.34, 3.4.24.35, 3.4.24.36, 3.4.24.37, 3.4.24.38, 3.4.24.39, 3.4.24.40, 3.4.24.41, 3.4.24.42, 3.4.24.43, 3.4.24.44, 3.4.24.45, 3.4.24.46, 3.4.24.47, 3.4.24.48, 3.4.24.49, 3.4.24.50, 3.4.24.51, 3.4.24.52, 3.4.24.53, 3.4.24.54, 3.4.24.6, 3.4.24.60, 3.4.24.61, 3.4.24.62, 3.4.24.63, 3.4.24.65, 3.4.24.66, 3.4.24.67, 3.4.24.69, 3.4.24.72, 3.4.24.73, 3.4.24.74, 3.4.24.78, 3.4.24.81, 3.4.24.83, 3.4.24.85, 3.4.25.1, 5.3.4.1), encoded by MetaCyc_GC4A_1567_MONOMER or MetaCyc_GC4A_1573_MONOMER or MetaCyc_GC4A_1660_MONOMER.
- H2O + a peptide <=> an L-amino acid + a peptide in the intracellular. MNXR61739_i (EC 3.4.11.1, 3.4.11.14, 3.4.11.16, 3.4.11.9, 3.4.16.5, 3.4.17.1, 3.4.17.18, 3.4.17.19), encoded by MetaCyc_GC4A_824_MONOMER or MetaCyc_GC4A_671_MONOMER.
- 5-L-glutamyl amino acid + a peptide <=> a (5-L-glutamyl)-L-peptide + an L-amino acid in the intracellular. MNXR61958_i (EC 2.3.2.2), encoded by MetaCyc_GC4A_1273_MONOMER.
- H(+) + S-adenosyl-L-homocysteine + H2O <=> NH4(+) + S-inosyl-L-homocysteine zwitterion in the intracellular. S-Adenosyl-L-homocysteine aminohydrolase (EC 3.5.4.28), encoded by MetaCyc_GC4A_621_MONOMER.
- H(+) + a reduced hydrogenase 3 + CO(2) <=> an oxidized hydrogenase 3 + formate in the intracellular. MNXR22038_i, encoded by MetaCyc_GC4A_742_MONOMER.
- 2 H(+) + a reduced hydrogenase 3 <=> an oxidized hydrogenase 3 + H2 in the intracellular. MNXR62576_i, no gene assigned.
- H(+) + pyruvate + a [pyruvate dehydrogenase E2 protein] N6-lipoyl-L-lysine <=> CO(2) + a [pyruvate dehydrogenase E2 protein] N6-S-acetyldihydrolipoyl-L-lysine in the intracellular. MNXR24112_i (EC 1.2.4.1), no gene assigned.
- Thiamine diphosphate + a [pyruvate dehydrogenase E2 protein] N6-S-acetyldihydrolipoyl-L-lysine <=> a [pyruvate dehydrogenase E2 protein] N6-lipoyl-L-lysine + 2-Hydroxyethyl-ThPP in the intracellular. MNXR62612_i, no gene assigned.
- glycine + a [glycine-cleavage complex H protein] N6-lipoyl-L-lysine <=> a [glycine-cleavage complex H protein] N6-aminomethyldihydrolipoyl-L-lysine + CO(2) in the intracellular. MNXR20389_i (EC 1.4.4.2), encoded by MetaCyc_GC4A_1383_MONOMER or MetaCyc_GC4A_1384_MONOMER.
- CO(2) + reduced ferredoxin + indol-3-ylacetyl-CoA(4-) <=> CoA + oxidized ferredoxin + 3-(indol-3-yl)pyruvate in the intracellular. 3-(indol-3-yl)pyruvate:ferredoxin oxidoreductase (decarboxylating,CoA-indole-acetylating) (EC 1.2.7.8), encoded by MetaCyc_GC4A_541_MONOMER or MetaCyc_GC4A_542_MONOMER.